De Novo Triacylglycerol Biosynthesis TG(18:3(9Z,12Z,15Z)/20:4(5Z,8Z,11Z,14Z)/20:4(5Z,8Z,11Z,14Z)) (SMP0091207, PW092227)

Organism: Rattus norvegicus
Category: Metabolic

Summary:
A triglyceride (TG, triacylglycerol, TAG, or triacylglyceride) is an ester derived from glycerol and three fatty acids. Triglycerides are the main constituents of body fat in humans and other animals, as well as vegetable fat. They are also present in the blood to enable the bidirectional transference of adipose fat and blood glucose from the liver, and are a major component of human skin oils (Wikipedia). De novo biosynthesis of triglycerides is also known as the phosphatidic acid pathway, and it is mainly associated with the liver and adipose tissue. All membrane-localized enzymes are coloured dark green in the image. First, dihydroxyacetone phosphate (or glycerone phosphate) from glycolysis is used by the cytosolic enzyme glycerol-3-phosphate dehydrogenase [NAD(+)] to synthesize sn-glycerol 3-phosphate. Second, the mitochondrial outer membrane enzyme glycerol-3-phosphate acyltransferase esterifies an acyl-group to the sn-1 position of sn-glycerol 3-phosphate to form 1-acyl-sn-glycerol 3-phosphate (lysophosphatidic acid or LPA). The next three steps are localized to the endoplasmic reticulum membrane. The enzyme 1-acyl-sn-glycerol-3-phosphate acyltransferase converts LPA into phosphatidic acid (1,2-diacyl-sn-glycerol 3-phosphate) by esterifying an acyl-group to the sn-2 position of the glycerol backbone. Next, magnesium-dependent phosphatidate phosphatase catalyzes the conversion of phosphatidic acid into diacylglycerol. Last, the enzyme diacylglycerol O-acyltransferase synthesizes triacylglycerol from diacylglycerol and a fatty acyl-CoA.

Proteins:
Glycerol-3-phosphate dehydrogenase [NAD(+)] (Gpd1l, D3ZAP9); Glycerol-3-phosphate acyltransferase 2, mitochondrial (Gpat2, D3ZI76); 1-acylglycerol-3-phosphate O-acyltransferase 1; Lipin 2; Diacylglycerol O-acyltransferase 1 (Dgat1, Q9ERM3)

Metabolites:
Arachidonyl-CoA; Coenzyme A; DG(18:3(9Z,12Z,15Z)/20:4(5Z,8Z,11Z,14Z)/0:0); Dihydroxyacetone phosphate; Glycerol 3-phosphate; Hydrogen Ion; LPA(18:3(9Z,12Z,15Z)/0:0); NAD; NADH; PA(18:3(9Z,12Z,15Z)/20:4(5Z,8Z,11Z,14Z)); Phosphate; TG(18:3(9Z,12Z,15Z)/20:4(5Z,8Z,11Z,14Z)/20:4(5Z,8Z,11Z,14Z)); Water; alpha-Linolenoyl-CoA

Steps:
1. NADH + Dihydroxyacetone phosphate + Hydrogen Ion => NAD + Glycerol 3-phosphate; enzyme: Glycerol-3-phosphate dehydrogenase [NAD(+)], cytoplasmic (Gpd1l)
2. alpha-Linolenoyl-CoA + Glycerol 3-phosphate => Coenzyme A + LPA(18:3(9Z,12Z,15Z)/0:0); enzyme: Glycerol-3-phosphate acyltransferase 2, mitochondrial (Gpat2)
3. Transport: LPA(18:3(9Z,12Z,15Z)/0:0) [Mitochondrial Outer Membrane] => LPA(18:3(9Z,12Z,15Z)/0:0) [Endoplasmic Reticulum Membrane]
4. Arachidonyl-CoA + LPA(18:3(9Z,12Z,15Z)/0:0) => Coenzyme A + PA(18:3(9Z,12Z,15Z)/20:4(5Z,8Z,11Z,14Z)); enzyme: 1-acylglycerol-3-phosphate O-acyltransferase 1
5. Water + PA(18:3(9Z,12Z,15Z)/20:4(5Z,8Z,11Z,14Z)) => DG(18:3(9Z,12Z,15Z)/20:4(5Z,8Z,11Z,14Z)/0:0) + Phosphate; enzyme: Lipin 2
6. DG(18:3(9Z,12Z,15Z)/20:4(5Z,8Z,11Z,14Z)/0:0) + Arachidonyl-CoA => Coenzyme A + TG(18:3(9Z,12Z,15Z)/20:4(5Z,8Z,11Z,14Z)/20:4(5Z,8Z,11Z,14Z)); enzyme: Diacylglycerol O-acyltransferase (Dgat1)

Linked pathways:
Glycolysis via Dihydroxyacetone phosphate